bin_197 (David-Lee86/min-com-choc): pyruvate fermentation to acetate IV
Organism: an organism or community that the file does not name
3 reactions and 5 genes.

reaction | equation | compartment | EC | gene rule | PMID
PYRUVFORMLY-RXN: Acetyl-CoA:formate C-acetyltransferase | pyruvate + CoA -> formate + acetyl-CoA | cytosol | - | bin_197_contig2_857573_859831_- | -
PHOSACETYLTRANS-RXN: Acetyl-CoA:orthophosphate acetyltransferase | phosphate + acetyl-CoA <-> acetyl phosphate + CoA | cytosol | - | bin_197_contig5_206474_207451_+ | -
ACETATEKIN-RXN: ATP:acetate phosphotransferase | ATP + acetate <-> ADP + acetyl phosphate | cytosol | - | (bin_197_contig2_205698_206918_-) or (bin_197_contig2_295559_296746_-) or (bin_197_contig6_9116_10330_-) | -

Genes: bin_197_contig2_857573_859831_-, bin_197_contig2_205698_206918_-, bin_197_contig2_295559_296746_-, bin_197_contig6_9116_10330_-, bin_197_contig5_206474_207451_+